Naphthalene degradation in Mycobacterium abscessus M115
Subsystem of AGORA2 Mycobacterium abscessus M115, a genome-scale metabolic model of Mycobacterium abscessus M115, version 2.01. It holds 3 reactions and 2 genes.
Reactions are grouped by the subsystem they have in other AGORA2 strains.

- 4-Hydroxymethylsalicylate + 2 H+ + NADH + O2 -> 4-Hydroxymethylcatechol + CO2 + H2O + NAD+ in the cytoplasm. salicylate,NADH:oxygen oxidoreductase (EC 1.14.13.1), encoded by UUM_RS0113400 or UUM_RS0112630.
- 2 H+ + m-Cresotic acid + NADH + O2 -> 4-Methylcatechol + CO2 + H2O + NAD+ in the cytoplasm. salicylate,NADH:oxygen oxidoreductase (EC 1.14.13.1), encoded by UUM_RS0113400 or UUM_RS0112630.
- 3-Methylsalicylate + 2 H+ + NADH + O2 -> 3-Methylcatechol + CO2 + H2O + NAD+ in the cytoplasm. salicylate,NADH:oxygen oxidoreductase (EC 1.14.13.1), encoded by UUM_RS0112630 or UUM_RS0113400.

Genes: UUM_RS0113400, UUM_RS0112630